One subsystem of Path2Models BMID000000141961, a genome-scale metabolic model of Methanobacterium sp. (strain AL-21): 15 reactions and 15 genes.
The model assigns no subsystems; reactions are grouped by the KEGG pathway of their KEGG reaction, so a group may be only a fragment of its pathway. Arrows are two-way because the pipeline did not curate directions.

reaction | equation | compartment | EC | gene rule | PMID
L-aspartate:NADP+ oxidoreductase (deaminating) | H(+) + H(+) + Iminoaspartate + NADPH <=> L-aspartate(1-) + NADP(+) | intracellular | 1.4.1.21 | Metbo_0419 | -
L-aspartate:NAD+ oxidoreductase (deaminating) | H(+) + H(+) + NADH(2-) + Iminoaspartate <=> L-aspartate(1-) + NAD(+) | intracellular | 1.4.1.21 | Metbo_0419 | -
L-aspartate:oxygen oxidoreductase | H(+) + hydrogen peroxide + Iminoaspartate <=> dioxygen + L-aspartate(1-) | intracellular | 1.4.3.16 | Metbo_0419 or MetaCyc_GI5U_44_MONOMER | -
deamido-NAD+:ammonia ligase (AMP-forming) | H(+) + diphosphate(3-) + AMP + NAD(+) <=> NH4(+) + ATP + deamido-NAD(2-) | intracellular | 6.3.1.5, 6.3.5.1 | Metbo_0019 or MetaCyc_GI5U_19_MONOMER | -
Deamino-NAD+ nucleotidohydrolase | H2O + deamido-NAD(2-) <=> 2 H(+) + AMP + nicotinate beta-D-ribonucleotide | intracellular | 3.6.1.22, 3.6.1.9 | Metbo_1705 | -
Nicotinate-nucleotide:pyrophosphate phosphoribosyltransferase (carboxylating) | 2 H(+) + 5-phosphoribosyl diphosphate + quinolinate(2-) <=> diphosphate(3-) + CO(2) + nicotinate beta-D-ribonucleotide | intracellular | 2.4.2.19 | Metbo_0646 or MetaCyc_GI5U_669_MONOMER | -
Nicotinate D-ribonucleotide phosphohydrolase | nicotinate beta-D-ribonucleotide + H2O <=> beta-D-ribosylnicotinate + phosphate | intracellular | 3.1.3.5 | Metbo_0096 | -
ATP:nicotinamide-nucleotide adenylyltransferase | H(+) + nicotinate beta-D-ribonucleotide + ATP <=> diphosphate(3-) + deamido-NAD(2-) | intracellular | 2.7.7.1, 2.7.7.18 | Metbo_0992 | -
Deamido-NAD+:L-glutamine amido-ligase (AMP-forming) | H2O + ATP + deamido-NAD(2-) + L-glutamine zwitterion <=> H(+) + diphosphate(3-) + AMP + NAD(+) + L-glutamate | intracellular | 6.3.1.5, 6.3.5.1 | Metbo_0019 | -
NAD+ phosphohydrolase | H2O + NAD(+) <=> 2 H(+) + AMP + beta-nicotinamide D-ribonucleotide | intracellular | 3.6.1.22, 3.6.1.9, 6.5.1.2 | Metbo_1705 or MetaCyc_GI5U_1740_MONOMER | -
ATP:nicotinamide-nucleotide adenylyltransferase | H(+) + ATP + beta-nicotinamide D-ribonucleotide <=> diphosphate(3-) + NAD(+) | intracellular | 2.7.7.1, 2.7.7.18 | Metbo_0992 or MetaCyc_GI5U_1019_MONOMER | -
ATP:NAD+ 2'-phosphotransferase | H(+) + NADP(+) + ADP <=> ATP + NAD(+) | intracellular | 2.7.1.23 | Metbo_2344 or MetaCyc_GI5U_2388_MONOMER | -
NADPH:NAD+ oxidoreductase | NADPH + NAD(+) <=> NADH(2-) + NADP(+) | intracellular | 1.6.1.1, 1.6.1.2 | Metbo_2344 | -
Nicotinamide ribonucleotide phosphohydrolase | H2O + beta-nicotinamide D-ribonucleotide <=> beta-nicotinamide D-riboside + phosphate | intracellular | 3.1.3.5 | Metbo_0096 | -
glycerone phosphate:iminosuccinate alkyltransferase (cyclizing) | Iminoaspartate + glycerone phosphate <=> 2 H2O + quinolinate(2-) + phosphate | intracellular | 2.5.1.72 | Metbo_0554 or MetaCyc_GI5U_577_MONOMER | -

Subsystem: Nicotinate and nicotinamide metabolism